1867846.3 (emmamglass/ProbioticsAndWomensHealth): Inositol phosphate metabolism
Organism: Legionella clemsonensis
6 reactions and 8 genes.
The model file names no subsystems; reactions are grouped by the subsystem or pathway that their identifiers have in BiGG, VMH, KEGG or MetaCyc, so a group may be only a fragment of its pathway.
Gene identifiers with a prefix, such as lba:Lebu_1620, appear to be sequence matches in KEGG and can belong to other species.

1. scyllo-inositol:NADP+ oxidoreductase, EC 1.1.1.-, 1.1.1.371
   scyllo-Inositol + NADP <=> 2-Inosose + NADPH + H+  (cytosol)
   Genes: lba:Lebu_1620 or cbut:ATN24_17690

2. Scyllo-Inositol:Nad+ Oxidoreductase, EC 1.1.1.-, 1.1.1.370
   scyllo-Inositol + NAD <=> NADH + H+ + 2-Inosose  (cytosol)
   Genes: ntr:B0W44_10810

3. D-Chiro-Inositol:Nad+ Oxidoreductase, EC 1.1.1.18, 1.1.1.369
   (+)-chiro-inositol + NAD <=> (2R,3R,4S,5S,6R)-2,3,4,5,6-pentahydroxycyclohexanone + NADH + H+  (cytosol)
   Genes: rot:FIV09_18565 or flh:EJ997_11845 or abas:ACPOL_4885

4. 1D-myo-Inositol 1-phosphate phosphohydrolase, EC 3.1.3.25
   Inositol 1-phosphate + H2O => Phosphate + L-Inositol  (cytosol)
   Genes: lcd:clem_04350

5. 1D-myo-Inositol 4-phosphate phosphohydrolase, EC 3.1.3.25
   Inositol 4-phosphate + H2O => Phosphate + L-Inositol  (cytosol)
   Genes: lcd:clem_04350

6. Myo-Inositol-Hexaphosphate 3-Phosphohydrolase, EC 3.1.3.62, 3.1.3.8
   Phytate + H2O <=> Inositol 1,2,4,5,6-pentakisphosphate + Phosphate  (cytosol)
   Genes: hao:PCC7418_2684

Genes: lba:Lebu_1620, cbut:ATN24_17690, rot:FIV09_18565, flh:EJ997_11845, abas:ACPOL_4885, ntr:B0W44_10810, lcd:clem_04350, hao:PCC7418_2684